One subsystem of Path2Models BMID000000141833, a genome-scale metabolic model of Porphyromonas gingivalis (strain ATCC 33277 / DSM 20709 / JCM 12257): 14 reactions and 13 genes.
The model assigns no subsystems; reactions are grouped by the KEGG pathway of their KEGG reaction, so a group may be only a fragment of its pathway. Arrows are two-way because the pipeline did not curate directions.

reaction | equation | compartment | EC | gene rule | PMID
Biotinyl-5'-AMP:apo-[carboxylase] ligase (AMP-forming) | H(+) + AMP + Holo-[carboxylase] ⇌ biotinyl-5'-AMP + Apo-[carboxylase] | intracellular | 6.3.4.10, 6.3.4.11, 6.3.4.15, 6.3.4.9 | PGN_RS02435 | -
biotin:CoA ligase (AMP-forming) | H(+) + ATP + biotin ⇌ diphosphate(3-) + biotinyl-5'-AMP | intracellular | 6.2.1.11, 6.3.4.10, 6.3.4.11, 6.3.4.15, 6.3.4.9 | PGN_RS02435 | -
6-Carboxyhyxanoate:CoA ligase (AMP-forming) | diphosphate(3-) + AMP + pimeloyl-CoA(5-) ⇌ CoA + pimelate(2-) + ATP | intracellular | 6.2.1.14 | MetaCyc_GC9J_1774_MONOMER | -
7,8-Diaminononanoate:carbon-dioxide cyclo-ligase | 3 H(+) + dethiobiotin(1-) + ADP + phosphate ⇌ 7,8-diaminononanoate cation + CO(2) + ATP | intracellular | 6.3.3.3 | bioD or MetaCyc_GC9J_2051_MONOMER | -
6-Carboxyhexanoyl-CoA:L-alanine C-carboxyhexanoyltransferase (decarboxylating) | H(+) + L-alanine zwitterion + pimeloyl-CoA(5-) ⇌ 8-amino-7-oxononanoic acid zwitterion + CoA + CO(2) | intracellular | 2.3.1.47 | PGN_RS04480 or MetaCyc_GC9J_967_MONOMER or MetaCyc_GC9J_1774_MONOMER | -
S-Adenosyl-L-methionine:8-amino-7-oxononanoate aminotransferase | 8-amino-7-oxononanoic acid zwitterion + S-adenosyl-L-methionine ⇌ 7,8-diaminononanoate cation + S-adenosyl-4-methylthio-2-oxobutanoate | intracellular | 2.6.1.62 | bioA or MetaCyc_GC9J_139_MONOMER | -
RXN-11484.c | 8-amino-7-oxononanoic acid zwitterion + CO(2) + holo-[acyl-carrier protein] ⇌ Pimelyl-[acyl-carrier protein] + L-alanine zwitterion | intracellular | 2.3.1.47 | PGN_RS04480 | -
pimelyl-[acyl-carrier protein] methyl ester hydrolase | Pimelyl-[acyl-carrier protein] + methanol ⇌ Pimelyl-[acyl-carrier protein] methyl ester + H2O | intracellular | 3.1.1.85 | PGN_RS02245 | -
glutaryl-[acp]-methyl-ester:malonyl-[acyl-carrier protein] C-acyltransferase (decarboxylating) | CO(2) + holo-[acyl-carrier protein] + 3-Ketopimeloyl-[acp] methyl ester ⇌ carboxyacetyl-[acyl-carrier protein] + Glutaryl-[acp] methyl ester | intracellular | 2.3.1.179, 2.3.1.41 | fabF | -
S-adenosyl-L-methionine:malonyl-CoA O-methyltransferase | H(+) + S-adenosyl-L-homocysteine + Malonyl-[acp] methyl ester ⇌ S-adenosyl-L-methionine + carboxyacetyl-[acyl-carrier protein] | intracellular | 2.1.1.197 | bioC | -
dethiobiotin:sulfur sulfurtransferase | 2 H(+) + dethiobiotin(1-) + 2 S-adenosyl-L-methionine + 2 e(-) + a sulfur acceptor ⇌ biotin + 2 5'-deoxyadenosine + 2 L-methionine zwitterion | intracellular | 2.8.1.6 | bioB | -
malonyl-[acyl-carrier protein]-methyl-ester:malonyl-[acyl-carrier protein] C-acyltransferase | CO(2) + holo-[acyl-carrier protein] + 3-Ketoglutaryl-[acp] methyl ester ⇌ carboxyacetyl-[acyl-carrier protein] + Malonyl-[acp] methyl ester | intracellular | 2.3.1.179, 2.3.1.41 | fabF | -
3-hydroxyglutaryl-[acp]-methyl-ester:NADP+ oxidoreductase | H(+) + NADPH + 3-Ketoglutaryl-[acp] methyl ester ⇌ NADP(+) + 3-Hydroxyglutaryl-[acp] methyl ester | intracellular | 1.1.1.100 | fabG | -
3-hydroxypimeloyl-[acp]-methyl-ester:NADP+ oxidoreductase | H(+) + NADPH + 3-Ketopimeloyl-[acp] methyl ester ⇌ NADP(+) + 3-Hydroxypimeloyl-[acp] methyl ester | intracellular | 1.1.1.100 | fabG | -

Subsystem: Biotin metabolism